One subsystem of SRR9220803.asm1 (Gibbons-Lab/2021_microbiome_course_data), a genome-scale metabolic model of an organism or community that the file does not name: 11 reactions and 2 genes.
The model file names no subsystems; reactions are grouped by the subsystem or pathway that their identifiers have in BiGG, VMH, KEGG or MetaCyc, so a group may be only a fragment of its pathway.

1. Betaine-aldehyde dehydrogenase, EC 1.2.1.8
   Betaine aldehyde + H2O + NADP+ -> Glycine betaine + 2 H+ + NADPH  (cytosol)
   Rhea 30067, 30068; KEGG R02566; MetaNetX MNXR96238

2. Glycine betaine demethylase
   Glycine betaine + H2O + O2 -> N,N-Dimethylglycine + Formaldehyde + Hydrogen peroxide  (cytosol)
   Genes: k141_5_38

3. Dimethylglycine dehydrogenase
   N,N-Dimethylglycine + H2O + NAD+ <-> Formaldehyde + H+ + NADH + Sarcosine  (cytosol)

4. Creatinase
   Creatine cytosol + H2O -> Sarcosine + Urea  (cytosol)

5. Carnitine 3 dehydrogenase
   L-Carnitine + NAD+ -> 3 dehydrocarnitine + H+ + NADH  (cytosol)

6. 3 oxoacid CoA transferase  Succinyl CoA dehydrocarnitine
   3 dehydrocarnitine + Succinyl-CoA -> 3 dehydrocarnitine coenzyme A + Succinate  (cytosol)

7. Glycine betaine CoA C acetyltransferase
   CoA + 3 dehydrocarnitine coenzyme A <-> Acetyl-CoA + Glycine betaine coenzyme A  (cytosol)

8. Glycine betaine CoA thioesterase
   Glycine betaine coenzyme A + H2O -> CoA + Glycine betaine + H+  (cytosol)

9. Creatinine iminohydrolase
   Creatinine + H2O + H+ -> N Methylhydantoin + Ammonium  (cytosol)
   Genes: k141_15_426

10. N methylhydantoinase  ATP hydrolysing
   ATP + 2 H2O + N Methylhydantoin -> N Carbamoylsarcosine + ADP + 2 H+ + Phosphate  (cytosol)

11. N carbamoylsarcosine amidohydrolase
   N Carbamoylsarcosine + H2O + 2 H+ -> CO2 + Ammonium + Sarcosine  (cytosol)

Genes: k141_15_426, k141_5_38

Subsystem: Alternate Carbon and Nitrogen source, Amines and Polyamines Metabolism